One subsystem of UTI89 (PaulineGHG/aucomana), a genome-scale metabolic model of an organism or community that the file does not name: 8 reactions and 31 genes.

1. acetate kinase
   ATP + acetate <=> ADP + acetyl phosphate  (cytosol)
   Genes: (UTI89_C2579) or (UTI89_C3550) or (UTI89_C2052)

2. phosphate acetyltransferase
   phosphate + acetyl-CoA <=> acetyl phosphate + CoA  (cytosol)
   Genes: (UTI89_C2787) or (UTI89_C2782) or (UTI89_C2581)

3. formate hydrogenlyase subunit 7
   H+ + formate => CO2 + H2  (cytosol)
   Genes: (UTI89_C3083) or (UTI89_C3084) or (UTI89_C3082) or (UTI89_C3087) or (UTI89_C3086) or (UTI89_C3085)

4. fumarate hydratase class II
   (S)-malate <=> H2O + fumarate  (cytosol)
   Genes: (UTI89_C4715) or (UTI89_C1799) or (UTI89_C1800)

5. fumarate reductase 13 kDa hydrophobic protein
   a menaquinol + fumarate <=> a menaquinone + succinate  (cytosol)
   Genes: (UTI89_C4751) or (UTI89_C4753) or (UTI89_C4752) or (UTI89_C4754)

6. malate dehydrogenase
   (S)-malate + NAD+ <=> oxaloacetate + NADH + H+  (cytosol)
   Genes: (UTI89_C3667) or (UTI89_C1697) or (UTI89_C0804) or (UTI89_C4117) or (UTI89_C2490)

7. putative conserved protein
   (R)-methylmalonyl-CoA <=> succinyl-CoA  (cytosol)
   Genes: UTI89_C3303

8. hypothetical protein
   formate + acetyl-CoA <=> pyruvate + CoA  (cytosol)
   Genes: (UTI89_C4542) or (UTI89_C4964) or (UTI89_C0826) or (UTI89_C0974) or (UTI89_C2901) or (UTI89_C3549) or (UTI89_C4542 and UTI89_C4964)

Subsystem: (S)-lactate fermentation to propanoate, acetate and hydrogen